Amino Acid Metabolism in an organism or community that the file does not name
Subsystem of SRR9220773.asm1 (Gibbons-Lab/2021_microbiome_course_data), a genome-scale metabolic model of an organism or community that the file does not name. It holds 42 reactions and 24 genes.
The model file names no subsystems; reactions are grouped by the subsystem or pathway that their identifiers have in BiGG, VMH, KEGG or MetaCyc, so a group may be only a fragment of its pathway.

1. 2-Acetolactate methylmutase
   (S)-2-Acetolactate → 2-Oxo-3-hydroxyisovalerate  (cytosol)
   Genes: k141_20_1020

2. (R)-2,3-Dihydroxy-3-methylbutanoate:NADP+ oxidoreductase
   (R)-2,3-Dihydroxy-3-methylbutanoate + Nicotinamide adenine dinucleotide phosphate ⇌ 2-Oxo-3-hydroxyisovalerate + H+ + Nicotinamide adenine dinucleotide phosphate - reduced  (cytosol)
   Genes: k141_20_1020

3. 2 methylbutanal dehydrogenase acid forming
   2 methylbutyraldehyde + H2O + Nicotinamide adenine dinucleotide ⇌ 2 methyl butanoic acid + 2 H+ + Nicotinamide adenine dinucleotide - reduced  (cytosol)

4. Acetolactate synthase, EC 2.2.1.6
   (S)-2-Acetolactate + Thiamine diphosphate ⇌ Hydroxy ethyl Thiamin diphosphate + Pyruvate  (cytosol)

5. O3-Acetyl-L-serine acetate-lyase (adding hydrogen sulfide)
   O-Acetyl-L-serine + Reduced thioredoxin + Thiosulfate → Acetate + L-Cysteine + Sulfite + Oxidized thioredoxin + H+  (cytosol)
   Genes: k141_20_584

6. Aspartate transaminase
   2-Oxoglutarate + L-Cysteine → L-Glutamate + Mercaptopyruvate  (cytosol)
   Genes: k141_20_830

7. Aminopeptidase
   Ala L glu L + H2O ⇌ L-Alanine + L-Glutamate  (cytosol)
   Genes: k141_22_68

8. L-alanine dehydrogenase, EC 1.4.1.1
   L-Alanine + H2O + Nicotinamide adenine dinucleotide → H+ + Nicotinamide adenine dinucleotide - reduced + Ammonium + Pyruvate  (cytosol)
   Genes: k141_20_300

9. Aminopeptidase
   Ala L asp L + H2O ⇌ L-Alanine + L-Aspartate  (cytosol)
   Genes: k141_22_68

10. Aminopeptidase
   H2O + H+ + Met L ala L C8H16N2O3S ⇌ L-Alanine + L-Methionine  (cytosol)
   Genes: k141_22_68

11. Aminopeptidase
   Gly asp L + H2O ⇌ L-Aspartate + Glycine  (cytosol)
   Genes: k141_22_68

12. Argininosuccinate synthase, reversible
   L-Aspartate + ATP + L-Citrulline → AMP + N(omega)-(L-Arginino)succinate + Diphosphate + H+  (cytosol)
   Genes: k141_20_81

13. Aminopeptidase
   Gly asn L + H2O ⇌ L-Asparagine + Glycine  (cytosol)
   Genes: k141_22_68

14. Aminopeptidase
   Gly glu L + H2O ⇌ L-Glutamate + Glycine  (cytosol)
   Genes: k141_22_68

15. Ornithine transacetylase, EC 2.3.1.35
   N2-Acetyl-L-ornithine + L-Glutamate ⇌ N-Acetyl-L-glutamate + Ornithine  (cytosol)
   Genes: k141_20_76

16. Ornithine carbamoyltransferase
   Carbamoyl phosphate + Ornithine ⇌ L-Citrulline + H+ + Phosphate  (cytosol)
   Genes: k141_20_79

17. Aminopeptidase
   Gly pro L C7H12N2O3 + H2O → Glycine + H+ + L-Proline  (cytosol)
   Genes: k141_22_68

18. Aminopeptidase
   H2O + Proline-histidine-glutamine tripeptide → L-Glutamate + L-Histidine + L-Proline  (cytosol)
   Genes: k141_22_68

19. Aminopeptidase
   H2O + Serine-glutamine-glycine tripeptide → L-Glutamate + Glycine + L-Serine  (cytosol)
   Genes: k141_22_68

20. Carbamoyl-phosphate synthase (glutamine-hydrolysing)
   2 ATP + L-Glutamine + H2O + Bicarbonate → 2 ADP + Carbamoyl phosphate + L-Glutamate + 2 H+ + Phosphate  (cytosol)
   Genes: k141_20_523 and k141_20_524

21. Chorismate synthase
   5-O-(1-Carboxyvinyl)-3-phosphoshikimate → Chorismate + Phosphate  (cytosol)
   Genes: k141_20_321

22. Cystathionine gamma-lyase
   O-Acetyl-L-serine + L-Homocysteine → Acetate + L-Cystathionine + H+  (cytosol)
   Genes: k141_20_583

23. 3-dehydroquinate synthase
   2-Dehydro-3-deoxy-D-arabino-heptonate 7-phosphate → 3-Dehydroquinate + Phosphate  (cytosol)
   Genes: k141_20_320

24. Homoserine kinase
   ATP + L-Homoserine → ADP + O-Phospho-L-homoserine + H+  (cytosol)
   Genes: k141_15_61

25. 3-isopropylmalate dehydrogenase
   3-Carboxy-2-hydroxy-4-methylpentanoate + Nicotinamide adenine dinucleotide → (2S)-2-isopropyl-3-oxosuccinate + H+ + Nicotinamide adenine dinucleotide - reduced  (cytosol)
   Genes: k141_15_148

26. (2S)-2-isopropyl-3-oxosuccinate decarboxylation (spontaneous)
   (2S)-2-isopropyl-3-oxosuccinate + H+ → 4-Methyl-2-oxopentanoate + CO2  (cytosol)

27. LL-diaminopimelate aminotransferase, EC 2.6.1.83
   LL-2,6-Diaminoheptanedioate + 2-Oxoglutarate → L-Glutamate + H2O + H+ + 2,3,4,5-Tetrahydrodipicolinate  (cytosol)
   Genes: k141_20_563

28. L-Histidinol NAD oxidoreductase
   L-Histidinol + Nicotinamide adenine dinucleotide → H+ + L-Histidinal + Nicotinamide adenine dinucleotide - reduced  (cytosol)
   Genes: k141_22_115

29. L-Histidinal NAD oxidoreductase
   H2O + L-Histidinal + Nicotinamide adenine dinucleotide → 2 H+ + L-Histidine + Nicotinamide adenine dinucleotide - reduced  (cytosol)
   Genes: k141_22_115

30. 5-methyltetrahydropteroyltriglutamate methyltransferase
   S-Adenosyl-L-homocysteine + H+ + 5 Methyltetrahydropteroyltri L glutamate C25H36N8O12 ⇌ S-Adenosyl-L-methionine + Tetrahydropteroyltri L glutamate C24H34N8O12  (cytosol)
   Genes: k141_20_263

31. Pyridoxal-5-phosphate synthase
   Glyceraldehyde 3-phosphate + L-Glutamine + Alpha-D-Ribose 5-phosphate → L-Glutamate + 3 H2O + H+ + Phosphate + Pyridoxal 5'-phosphate  (cytosol)
   Genes: k141_15_69 and k141_15_70

32. Pyridoxal-5-phosphate synthase
   Glyceraldehyde 3-phosphate + L-Glutamine + D-Ribulose 5-phosphate → L-Glutamate + 3 H2O + H+ + Phosphate + Pyridoxal 5'-phosphate  (cytosol)
   Genes: k141_15_69 and k141_15_70

33. Phosphoribosyl-ATP pyrophosphatase
   H2O + 1-(5-Phosphoribosyl)-ATP → Diphosphate + 1-(5-Phosphoribosyl)-AMP + H+  (cytosol)
   Genes: k141_20_130

34. 2 oxobutanoyl coa phosphotransacetylation
   2-Methylbutanoyl-CoA + Phosphate → 2 methylbutanoyl p + Coenzyme A  (cytosol)
   Genes: k141_20_339

35. 2 methylbutanoyl p acyl kinase
   2 methylbutanoyl p + ADP → 2 methyl butanoic acid + ATP  (cytosol)
   Genes: k141_20_338

36. Isovaleryl coa phosphotransacetylation
   Isovaleryl-CoA + Phosphate → Coenzyme A + Isovaleryl phosphate  (cytosol)
   Genes: k141_20_339

37. Isovaleryl p acyl kinase
   ADP + Isovaleryl phosphate → 3 methylbutanoic acid + ATP  (cytosol)
   Genes: k141_20_338

38. Isobutyryl phosphotransacetylase
   Isobutyryl-CoA + Phosphate → Coenzyme A + Isobutyryl phosphate  (cytosol)
   Genes: k141_20_339

39. Isobutyryl p acyl kinase
   ADP + Isobutyryl phosphate → 2 methylpropanoic acid + ATP  (cytosol)
   Genes: k141_20_338

40. 2 methylpropanoic acid transport H symport
   2 methylpropanoic acid [cytosol] + H+ [cytosol] ⇌ 2 methylpropanoic acid [extracellular space] + H+ [extracellular space]

41. Phospho-threonine phosphatase
   H2O + L-Threonine O-3-phosphate ⇌ Phosphate + L-Threonine  (cytosol)
   Genes: k141_20_1050

42. Phenylpyruvate oxidation chemical
   O2 + Phenylpyruvate → Benzaldehyde + H+ + Oxalate  (cytosol)